One subsystem of tmpcompute (MatheusAmorim7/archivesforfastcore), a genome-scale metabolic model of an organism or community that the file does not name: 3 reactions.
The model file names no subsystems; reactions are grouped by the subsystem or pathway that their identifiers have in BiGG, VMH, KEGG or MetaCyc, so a group may be only a fragment of its pathway.

1. r0787
   H2O(c) + Sphinganine-1P(c) -> Sphinganine(c) + Pi(c)  (cyto)

2. S-Adenosyl-L-methionine:methylethanolamine phosphate N-methyltransferase Glycerophospholipid metabolism EC:2.1.1.103
   SAM(c) + N-Methylethanolamine-P(c) <-> SAH(c) + Phosphodimethylethanolamine(c)  (cyto)

3. S-Adenosyl-L-methionine:phosphodimethylethanolamine N-methyltransferase Glycerophospholipid metabolism EC:2.1.1.103
   SAM(c) + Phosphodimethylethanolamine(c) <-> SAH(c) + Phosphocholine(c)  (cyto)

Subsystem: Sphingolipid metabolism